Path2Models BMID000000141962: Folate biosynthesis
Organism: Rothia mucilaginosa (strain DY-18)
24 reactions and 28 genes.
The model assigns no subsystems; reactions are grouped by the KEGG pathway of their KEGG reaction, so a group may be only a fragment of its pathway. Arrows are two-way because the pipeline did not curate directions.

reaction | equation | compartment | EC | gene rule | PMID
dihydrofolate:NAD+ oxidoreductase | H(+) + NADH(2-) + folate <=> dihydrofolate(2-) + NAD(+) | intracellular | 1.5.1.3 | RMDY18_04110 | -
5,6,7,8-tetrahydrofolate:NAD+ oxidoreductase | H(+) + NADH(2-) + dihydrofolate(2-) <=> (6S)-5,6,7,8-tetrahydrofolate + NAD(+) | intracellular | 1.5.1.3 | RMDY18_04110 | -
5,6,7,8-tetrahydrofolate:NAD+ oxidoreductase | 2 H(+) + 2 NADH(2-) + folate <=> (6S)-5,6,7,8-tetrahydrofolate + 2 NAD(+) | intracellular | 1.5.1.3 | RMDY18_04110 | -
5,6,7,8-tetrahydrofolate:NADP+ oxidoreductase | H(+) + dihydrofolate(2-) + NADPH <=> NADP(+) + (6S)-5,6,7,8-tetrahydrofolate | intracellular | 1.5.1.3 | RMDY18_04110 or MetaCyc_GH63_412_MONOMER | -
dihydrofolate:NADP+ oxidoreductase | H(+) + NADPH + folate <=> dihydrofolate(2-) + NADP(+) | intracellular | 1.5.1.3 | RMDY18_04110 | -
7,8-dihydropteroate:L-glutamate ligase (ADP-forming) | H(+) + dihydrofolate(2-) + ADP + phosphate <=> ATP + L-glutamate + 7,8-dihydropteroate | intracellular | 6.3.2.12, 6.3.2.17 | RMDY18_08930 or MetaCyc_GH63_881_MONOMER | -
2-amino-4-hydroxy-6-hydroxymethyl-7,8-dihydropteridine-diphosphate:4-aminobenzoate 2-amino-4-hydroxydihydropteridine-6-methenyltransferase | 2-Amino-4-hydroxy-6-hydroxymethyl-7,8-dihydropteridine diphosphate + 4-aminobenzoate <=> diphosphate(3-) + 7,8-dihydropteroate | intracellular | 2.5.1.15 | RMDY18_01550 or MetaCyc_GH63_153_MONOMER | -
2-amino-4-hydroxy-6-hydroxymethyl-7,8-dihydropteridine:4-aminobenzoate 2-amino-4-hydroxydihydropteridine-6-methenyltransferase | H2O + 7,8-dihydropteroate <=> 4-aminobenzoate + 2-amino-6-(hydroxymethyl)-7,8-dihydropteridin-4-ol | intracellular | 2.5.1.15 | RMDY18_01550 | -
ATP:2-amino-4-hydroxy-6-hydroxymethyl-7,8-dihydropteridine 6'-pyrophosphotransferase | H(+) + 2-Amino-4-hydroxy-6-hydroxymethyl-7,8-dihydropteridine diphosphate + AMP <=> ATP + 2-amino-6-(hydroxymethyl)-7,8-dihydropteridin-4-ol | intracellular | 2.7.6.3 | RMDY18_01590 or MetaCyc_GH63_157_MONOMER | -
2-amino-4-hydroxy-6-(D-erythro-1,2,3-trihydroxypropyl)-7,8-dihydropteridine glycolaldehyde-lyase | 7,8-dihydroneopterin <=> glycolaldehyde + 2-amino-6-(hydroxymethyl)-7,8-dihydropteridin-4-ol | intracellular | 4.1.2.25 | RMDY18_01570 or MetaCyc_GH63_155_MONOMER | -
4-amino-4-deoxychorismate pyruvate-lyase | H(+) + pyruvate + 4-aminobenzoate <=> 4-amino-4-deoxychorismate(1-) | intracellular | 4.1.3.38 | RMDY18_16910 or MetaCyc_GH63_752_MONOMER or MetaCyc_GH63_825_MONOMER or MetaCyc_GH63_1664_MONOMER | -
chorismate:L-glutamine aminotransferase | chorismate(2-) + L-glutamine zwitterion <=> 4-amino-4-deoxychorismate(1-) + L-glutamate | intracellular | 2.6.1.85 | RMDY18_00740 or RMDY18_19600 or MetaCyc_GH63_74_MONOMER or MetaCyc_GH63_929_MONOMER or MetaCyc_GH63_1138_MONOMER or MetaCyc_GH63_1417_MONOMER or MetaCyc_GH63_1622_MONOMER or MetaCyc_GH63_1863_MONOMER or MetaCyc_GH63_1932_MONOMER | -
Tetrahydrofolyl-[Glu](n):L-glutamate gamma-ligase (ADP-forming) | Tetrahydrofolyl-[Glu](n) + ATP + L-glutamate <=> Tetrahydrofolyl-[Glu](n) + ADP + phosphate | intracellular | 6.3.2.17 | RMDY18_08930 | -
Tetrahydrofolate:L-glutamate gamma-ligase (ADP-forming) | ATP + (6S)-5,6,7,8-tetrahydrofolate + L-glutamate <=> a tetrahydrofolate-glutamate + ADP + phosphate | intracellular | 6.3.2.17 | RMDY18_08930 | -
GTP 8,9-lyase (cyclic pyranopterin monophosphate-forming) | H2O + GTP <=> diphosphate(3-) + cyclic pyranopterin monophosphate hydrate | intracellular | 4.1.99.18 | RMDY18_04420 or RMDY18_04460 | -
R09395 | cyclic pyranopterin monophosphate hydrate + 2 a sulfur acceptor <=> Molybdopterin | intracellular | - | RMDY18_04480 | -
R04638 | H2O + 7,8-dihydroneopterin 3'-triphosphate(4-) <=> H(+) + diphosphate(3-) + 7,8-dihydroneopterin 3'-phosphate(2-) | intracellular | 3.6.1.-, 3.6.1.n4 | - | -
R04621 | phosphate + 7,8-dihydroneopterin <=> 7,8-dihydroneopterin 3'-phosphate(2-) + H2O | intracellular | 3.6.1.- | - | -
5,6,7,8-tetrahydrofolate:NADP+ oxidoreductase | 2 H(+) + 2 NADPH + folate <=> 2 NADP(+) + (6S)-5,6,7,8-tetrahydrofolate | intracellular | 1.5.1.3 | RMDY18_04110 | -
GTP 8,9-hydrolase | H(+) + H2O + GTP <=> Formamidopyrimidine nucleoside triphosphate | intracellular | 3.5.4.16 | RMDY18_01520 | -
formamidopyrimidine nucleoside triphosphate amidohydrolase | H2O + Formamidopyrimidine nucleoside triphosphate <=> 2 H(+) + formate + triaminopyrimidine triphosphate | intracellular | 3.5.4.16 | RMDY18_01520 | -
2,5-Diaminopyrimidine nucleoside triphosphate mutase | H(+) + triaminopyrimidine triphosphate <=> 2,5-Diamino-6-(5'-triphosphoryl-3',4'-trihydroxy-2'-oxopentyl)- amino-4-oxopyrimidine | intracellular | 3.5.4.16 | RMDY18_01520 | -
2-Amino-4-hydroxy-6-(erythro-1,2,3-trihydroxypropyl) dihydropteridine triphosphate hydrolase | H(+) + H2O + 7,8-dihydroneopterin 3'-triphosphate(4-) <=> 2,5-Diamino-6-(5'-triphosphoryl-3',4'-trihydroxy-2'-oxopentyl)- amino-4-oxopyrimidine | intracellular | 3.5.4.16 | RMDY18_01520 | -
2-amino-4-hydroxy-6-(erythro-1,2,3-trihydroxypropyl) dihydropteridine triphosphate lyase | H(+) + triphosphate(4-) + 6-pyruvoyl-5,6,7,8-tetrahydropterin <=> H(+) + 7,8-dihydroneopterin 3'-triphosphate(4-) | intracellular | 4.2.3.12 | MetaCyc_GH63_596_MONOMER | -